Vitamin B6 metabolism - Paenarthrobacter sp. R1
KEGG pathway phrz00750
Organism: Paenarthrobacter sp. R1 (Prokaryotes > Bacteria > Actinomycetota > Paenarthrobacter)
Projected from a reference pathway through KEGG orthologs, so not all of it need apply to this organism.
Only part of this genome's gene assignments is listed here.
Class: Metabolism > Metabolism of cofactors and vitamins

[Reactions]
  2-Oxo-3-hydroxy-4-phosphobutanoate <=> O-Phospho-4-hydroxy-L-threonine. O-Phospho-4-hydroxy-L-threonine + 2-Oxoglutarate <=> 2-Oxo-3-hydroxy-4-phosphobutanoate + L-Glutamate (R05085, EC 2.6.1.52). Catalysed by phosphoserine aminotransferase: serC (QN084_16635).
  D-Ribose 5-phosphate + D-Glyceraldehyde 3-phosphate + L-Glutamine => Pyridoxal phosphate. D-Ribose 5-phosphate + D-Glyceraldehyde 3-phosphate + L-Glutamine <=> Pyridoxal phosphate + L-Glutamate + 3 H2O + Orthophosphate (R10089, EC 4.3.3.6). Catalysed by pyridoxal 5'-phosphate synthase pdxS subunit: pdxS (QN084_00305), pdxS (QN084_14020); pyridoxal 5'-phosphate synthase pdxT subunit: pdxT (QN084_00280).
  O-Phospho-4-hydroxy-L-threonine => 4-Hydroxy-L-threonine. O-Phospho-4-hydroxy-L-threonine + H2O <=> 4-Hydroxy-L-threonine + Orthophosphate (R05086, EC 4.2.3.1). Catalysed by threonine synthase: thrC (QN084_02915).
  Pyridoxal => Pyridoxal phosphate. ATP + Pyridoxal <=> ADP + Pyridoxal phosphate (R00174, EC 2.7.1.35). Catalysed by pyridoxine kinase: QN084_14815.
  Pyridoxine => Pyridoxine phosphate. ATP + Pyridoxine <=> ADP + Pyridoxine phosphate (R01909, EC 2.7.1.35). Catalysed by pyridoxine kinase: QN084_14815.
  Pyridoxamine => Pyridoxamine phosphate. ATP + Pyridoxamine <=> ADP + Pyridoxamine phosphate (R02493, EC 2.7.1.35). Catalysed by pyridoxine kinase: QN084_14815.

[Modules complete in this genome]
  Pyridoxal phosphate biosynthesis, R5P + glyceraldehyde-3P + glutamine => pyridoxal-P (M00916)
